Cardiolipin Biosynthesis CL(18:4(6Z,9Z,12Z,15Z)/20:4(5Z,8Z,11Z,14Z)/22:6(4Z,7Z,10Z,13Z,16Z,19Z)/22:6(4Z,7Z,10Z,13Z,16Z,19Z)) (SMP0220243)

Organism: Homo sapiens
Category: Metabolite Pathway / Metabolic

Description
Cardiolipin (CL) is an important component of the inner mitochondrial membrane where it constitutes about 20% of the total lipid composition. It is essential for the optimal function of numerous enzymes that are involved in mitochondrial energy metabolism (Wikipedia). Cardiolipin biosynthesis occurs mainly in the mitochondria, but there also exists an alternative synthesis route for CDP-diacylglycerol that takes place in the endoplasmic reticulum. This second route may supplement this pathway. All membrane-localized enzymes are coloured dark green in the image. First, dihydroxyacetone phosphate (or glycerone phosphate) from glycolysis is used by the cytosolic enzyme glycerol-3-phosphate dehydrogenase [NAD(+)] to synthesize sn-glycerol 3-phosphate. Second, the mitochondrial outer membrane enzyme glycerol-3-phosphate acyltransferase esterifies an acyl-group to the sn-1 position of sn-glycerol 3-phosphate to form 1-acyl-sn-glycerol 3-phosphate (lysophosphatidic acid or LPA). Third, the enzyme 1-acyl-sn-glycerol-3-phosphate acyltransferase converts LPA into phosphatidic acid (PA or 1,2-diacyl-sn-glycerol 3-phosphate) by esterifying an acyl-group to the sn-2 position of the glycerol backbone. PA is then transferred to the inner mitochondrial membrane to continue cardiolipin synthesis. Fourth, magnesium-dependent phosphatidate cytidylyltransferase catalyzes the conversion of PA into CDP-diacylglycerol. Fifth, CDP-diacylglycerol--glycerol-3-phosphate 3-phosphatidyltransferase synthesizes phosphatidylglycerophosphate (PGP). Sixth, phosphatidylglycerophosphatase and protein-tyrosine phosphatase dephosphorylates PGP to form phosphatidylglycerol (PG). Last, cardiolipin synthase catalyzes the synthesis of cardiolipin by transferring a phosphatidyl group from a second CDP-diacylglycerol to PG. It requires a divalent metal cation cofactor.

Reactions among these elements
1. Dihydroxyacetone phosphate + NADH => Glycerol 3-phosphate + NAD; catalysed by Glycerol-3-phosphate dehydrogenase [NAD(+)], cytoplasmic (GPD1)
2. Stearidonoyl-CoA + Glycerol 3-phosphate => Coenzyme A + LysoPA(18:4(6Z,9Z,12Z,15Z)/0:0); catalysed by Glycerol-3-phosphate acyltransferase (GPAM)
3. LysoPA(18:4(6Z,9Z,12Z,15Z)/0:0) + Arachidonyl-CoA => Coenzyme A + PA(18:4(6Z,9Z,12Z,15Z)/20:4(5Z,8Z,11Z,14Z)); catalysed by 1-Acyl-sn-glycerol-3-phosphate acyltransferase epsilon

Proteins
Glycerol-3-phosphate dehydrogenase [NAD(+)], cytoplasmic (GPD1, P21695); 1-Acyl-sn-glycerol-3-phosphate acyltransferase epsilon (AGPAT5, Q9NUQ2); Phosphatidate cytidylyltransferase 2 (CDS2, O95674); CDP-diacylglycerol--glycerol-3-phosphate 3-phosphatidyltransferase, mitochondrial (PGS1, Q32NB8); Phosphatidylglycerophosphatase and protein-tyrosine phosphatase 1 (PTPMT1, Q8WUK0); Cardiolipin synthase (CRLS1, Q9UJA2); Glycerol-3-phosphate acyltransferase

Genes in the diagram
GPAM

Metabolites
Arachidonyl-CoA; CDP-DG(22:6(4Z,7Z,10Z,13Z,16Z,19Z)/22:6(4Z,7Z,10Z,13Z,16Z,19Z)); Coenzyme A; Cytidine monophosphate; Cytidine triphosphate; Dihydroxyacetone phosphate; Glycerol 3-phosphate; Hydrogen Ion; LysoPA(18:4(6Z,9Z,12Z,15Z)/0:0); NAD; NADH; PA(18:4(6Z,9Z,12Z,15Z)/20:4(5Z,8Z,11Z,14Z)); PG(16:0/16:0); Phosphate; Pyrophosphate; Stearidonoyl-CoA; Water

References
PMID 16678169, PMID 21173190, PMID 22409430, PMID 16460752, PMID 24549054, PMID 7772607, PMID 14702039, PMID 17974005